Citric acid cycle in an organism or community that the file does not name
Subsystem of Phyllobacterium_sp_MAG_01_testmultiplegenomes (TheMEMOLab/SalmonMicrobialGenomeAtlas_SMGA), a genome-scale metabolic model of an organism or community that the file does not name. It holds 10 reactions and 10 genes.

- L-malate + NAD+ <=> H+ + NADH + Oxaloacetate in the cytosol. Malate Dehydrogenase (EC 1.1.1.299, 1.1.1.37), encoded by Phyllobacterium_sp._MAG_01__testmultiplegenomes.RAST.CDS.1929 or Phyllobacterium_sp._MAG_01__testmultiplegenomes.RAST.CDS.2665 or Phyllobacterium_sp._MAG_01__testmultiplegenomes.RAST.CDS.3534.
- Citrate + CoA + H+ <=> Acetyl-CoA + H2O + Oxaloacetate in the cytosol. Oxaloacetate synthase, reversible, encoded by Phyllobacterium_sp._MAG_01__testmultiplegenomes.RAST.CDS.108.
- ATP + Oxaloacetate <=> ADP + CO2 + Phosphoenolpyruvate in the cytosol. phosphoenolpyruvate carboxykinase, encoded by Phyllobacterium_sp._MAG_01__testmultiplegenomes.RAST.CDS.1151.
- L-malate + NAD+ => CO2 + NADH + Pyruvate in the cytosol. malic enzyme (NAD) (EC 1.1.1.38, 1.1.1.39), encoded by Phyllobacterium_sp._MAG_01__testmultiplegenomes.RAST.CDS.3932.
- FADH2 + Ubiquinone-8 <=> FAD + Ubiquinol-8 in the cytosol. succinate dehyrdogenase, encoded by Phyllobacterium_sp._MAG_01__testmultiplegenomes.RAST.CDS.1283 or Phyllobacterium_sp._MAG_01__testmultiplegenomes.RAST.CDS.1284.
- Fumarate + Menaquinol 8 => Menaquinone 8 + Succinate in the cytosol. fumarate reductase, encoded by Phyllobacterium_sp._MAG_01__testmultiplegenomes.RAST.CDS.1284 and Phyllobacterium_sp._MAG_01__testmultiplegenomes.RAST.CDS.1283.
- FAD + Succinate <=> FADH2 + Fumarate in the cytosol. succinate dehydrogenase (EC 1.3.5.1), encoded by Phyllobacterium_sp._MAG_01__testmultiplegenomes.RAST.CDS.1284 or Phyllobacterium_sp._MAG_01__testmultiplegenomes.RAST.CDS.1283.
- 2-Demethylmenaquinol 8 + Fumarate => 2-Demethylmenaquinone 8 + Succinate in the cytosol. fumarate reductase (EC 1.3.99.1), encoded by Phyllobacterium_sp._MAG_01__testmultiplegenomes.RAST.CDS.1283 and Phyllobacterium_sp._MAG_01__testmultiplegenomes.RAST.CDS.1284.
- Ubiquinone-8 + Succinate => Fumarate + Ubiquinol-8 in the cytosol. succinate dehydrogenase (irreversible), encoded by (Phyllobacterium_sp._MAG_01__testmultiplegenomes.RAST.CDS.1283 and Phyllobacterium_sp._MAG_01__testmultiplegenomes.RAST.CDS.1284) or Phyllobacterium_sp._MAG_01__testmultiplegenomes.RAST.CDS.1286 or Phyllobacterium_sp._MAG_01__testmultiplegenomes.RAST.CDS.1285.
- Fumarate + Ubiquinol-8 => Ubiquinone-8 + Succinate in the cytosol. fumarate reductase, no gene assigned.

Genes: Phyllobacterium_sp._MAG_01__testmultiplegenomes.RAST.CDS.1284, Phyllobacterium_sp._MAG_01__testmultiplegenomes.RAST.CDS.1283, Phyllobacterium_sp._MAG_01__testmultiplegenomes.RAST.CDS.1929, Phyllobacterium_sp._MAG_01__testmultiplegenomes.RAST.CDS.2665, Phyllobacterium_sp._MAG_01__testmultiplegenomes.RAST.CDS.3534, Phyllobacterium_sp._MAG_01__testmultiplegenomes.RAST.CDS.3932, Phyllobacterium_sp._MAG_01__testmultiplegenomes.RAST.CDS.108, Phyllobacterium_sp._MAG_01__testmultiplegenomes.RAST.CDS.1151, Phyllobacterium_sp._MAG_01__testmultiplegenomes.RAST.CDS.1286, Phyllobacterium_sp._MAG_01__testmultiplegenomes.RAST.CDS.1285